One subsystem of Gut microbiome atlas model msp_1783, a genome-scale metabolic model of Fusobacterium periodonticum (metagenomic species pangenome msp_1783): 9 reactions.
The model file names no subsystems; reactions are grouped by the subsystem or pathway that their identifiers have in BiGG, VMH, KEGG or MetaCyc, so a group may be only a fragment of its pathway.

1. L-Tyrosine:2-oxoglutarate aminotransferase, EC 2.6.1.1, 2.6.1.1, 2.6.1.9, 2.6.1.5, 2.6.1.57, 2.6.1.9
   2-Oxoglutarate + L-Tyrosine <-> L-Glutamate + p-hydroxyphenylpyruvate  (cytosol)

2. Chorismate hydroxymutase, EC 5.4.4.2, 5.4.99.6
   Chorismate <-> Isochorismate  (cytosol)

3. 2-succinyl-5-enolpyruvyl-6-hydroxy-3-cyclohexene-1-carboxylate, EC 2.2.1.9
   2-Oxoglutarate + H+ + Isochorismate -> CO2 + 2-Succinyl-5-enolpyruvyl-6-hydroxy-3-cyclohexene-1-carboxylate  (cytosol)

4. O-Succinylbenzoate:CoA ligase (AMP-forming), EC 6.2.1.26
   ATP + CoA + H+ + Succinylbenzoate -> PPi + AMP + Succinylbenzoyl-CoA  (cytosol)

5. rxn05024, EC 4.1.3.36
   H+ + Succinylbenzoyl-CoA -> H2O + 1,4-Dihydroxy-2-naphthoyl-CoA  (cytosol)

6. rxn03397, EC 2.1.1.-
   S-Adenosyl-L-methionine + 2-Octaprenyl-6-methoxy-1,4-benzoquinone -> S-Adenosyl-homocysteine + H+ + 2-Octaprenyl-3-methyl-6-methoxy-1,4-benzoquinone  (cytosol)

7. rxn04673, EC 2.5.1.-
   1-4-Dihydroxy-2-naphthoate + Phytyl diphosphate -> CO2 + PPi + H+ + Demethylphylloquinone  (cytosol)

8. rxn04674, EC 2.1.1.-
   S-Adenosyl-L-methionine + Demethylphylloquinone -> S-Adenosyl-homocysteine + H+ + Vitamin K1  (cytosol)

9. s-adenosylmethione:2-demethylmenaquinol methyltransferase, EC 2.1.1.-
   S-Adenosyl-L-methionine + H+ + 2dmmq7 -> S-Adenosyl-homocysteine + mql7  (cytosol)

Subsystem: Ubiquinone and other terpenoid-quinone biosynthesis